One subsystem of AGORA2 Escherichia coli TW10722, a genome-scale metabolic model of Escherichia coli TW10722, version 2.01: 46 reactions and 24 genes.

reaction | equation | compartment | EC | gene rule | PMID
Ethanolamine ammonia-lyase | Ethanolamine -> Acetaldehyde + Ammonium | cytosol | 4.3.1.7 | TW10722_RS0119025 or TW10722_RS0119020 | -
glucosamine-1-phosphate N-acetyltransferase | Acetyl-CoA + D-Glucosamine 1-phosphate -> N-Acetyl-D-glucosamine 1-phosphate + CoA + H+ | cytosol | 2.3.1.157 | 913090.3.4544_5_4.peg | -
glutamine synthetase (uaaAgld) | ATP + Ammonium + Undecaprenyl-diphospho-N-acetylmuramoyl-(N-acetylglucosamine)-L-alanyl-D-glutamyl-L-lysyl-D-alanyl-D-alanine -> ADP + H+ + phosphate + Undecaprenyl-diphospho-N-acetylmuramoyl-(N-acetylglucosamine)-L-alanyl-D-glutaminyl-L-lysyl-D-alanyl-D-alanine | cytosol | 6.3.1.2 | TW10722_RS0114620 | -
3-hydroxybutyryl-CoA dehydrogenase | 3-hydroxyadipyl-CoA + NAD+ -> 2 H+ + NADH + 3-Oxoadipyl-CoA | cytosol | 1.1.1.157 | - | -
Hexadecanoyl(palmitoyl)-glycerol-3-phosphate O-acyltransferase | Glycerol 3-phosphate + fa6coa,Iso-C16:0 CoA Isohexadecanoyl-CoA <-> 1-hexadecanoyl-sn-glycerol 3-phosphate + CoA | cytosol | - | TW10722_RS0120215 or (TW10722_RS0110495 and TW10722_RS0119600) | -
phosphoglucosamine mutase | D-Glucosamine 1-phosphate <-> D-Glucosamine 6-phosphate | cytosol | 5.4.2.10 | 913090.3.1636_3.peg | -
Polyglycerol-phosphate alpha-glucosyltransferase | Prenol-45n teichoic acid + 45 UDPglucose <-> 45 H+ + Prenol-45n teichoic acid-glucose substituted + 45 UDP | cytosol | - | TW10722_RS0112570 | -
Stearoyl-glycerol-3-phosphate O-acyltransferase | Glycerol 3-phosphate + Stearoyl-CoA (n-C18:0CoA) -> 1-octadecanoyl-sn-glycerol 3-phosphate + CoA | cytosol | - | TW10722_RS0120215 or (TW10722_RS0119600 and TW10722_RS0110495) | -
Tetradecanoyl-CoA(myristoyl)-glycerol-3-phosphate O-acyltransferase | Glycerol 3-phosphate + Tetradecanoyl-CoA (n-C14:0CoA) <-> 1-tetradecanoyl-sn-glycerol 3-phosphate + CoA | cytosol | - | TW10722_RS0120215 or (TW10722_RS0110495 and TW10722_RS0119600) | -
dTDP-4-amino-4,6-dideoxy-D-glucose transaminase | dTDP-4-dehydro-6-deoxy-alpha-D-glucose(2-) + L-glutamate -> 2-Oxoglutarate + dTDP-4-amino-4,6-dideoxy-D-galactose | cytosol | 2.6.1.59 | TW10722_RS0115035 | -
dTDP-4-amino-4,6-dideoxy-D-glucose acetyltransferase | Acetyl-CoA + dTDP-4-amino-4,6-dideoxy-D-galactose -> CoA + dTDP-4-acetamido-4,6-dideoxy-D-galactose + H+ | cytosol | 2.3.1.210 | TW10722_RS0115040 | -
DTDP-4-Dehydrorhamnose 3, 5-Epimerase | dTDP-4-dehydro-6-deoxy-alpha-D-glucose(2-) -> dTDP-4-dehydro-6-deoxy-L-mannose(2-) | cytosol | 5.1.3.13 | TW10722_RS0112605 | -
Myristoyl-lipoteichoic acid synthesis n=24 linked glucose substituted | Myristoyllipoteichoic acid (n=24), linked, unsubstituted + 24 UDPglucose <-> 24 H+ + Myristoyllipoteichoic acid (n=24), linked, glucose substituted + 24 UDP | cytosol | - | TW10722_RS0112570 | -
Palmitoyl-lipoteichoic acid synthesis n=24 linked glucose substituted | Palmitoyllipoteichoic acid (n=24), linked, unsubstituted + 24 UDPglucose <-> 24 H+ + Palmitoyllipoteichoic acid (n=24), linked, glucose substituted + 24 UDP | cytosol | - | TW10722_RS0112570 | -
Stearoyl-lipoteichoic acsd synthesis n=24 linked glucose substituted | Stearoyllipoteichoic acid (n=24), linked, unsubstituted + 24 UDPglucose <-> 24 H+ + Stearoyllipoteichoic acid (n=24), linked, glucose substituted + 24 UDP | cytosol | - | TW10722_RS0112570 | -
Anteisopentadecanoyl-lipoteichoic acid synthesis n=24 linked glucose substituted | Anteisopentadecanoyllipoteichoic acid (n=24), linked, unsubstituted + 24 UDPglucose <-> Anteisopentadecanoyllipoteichoic acid (n=24), linked, glucose substituted + 24 H+ + 24 UDP | cytosol | - | TW10722_RS0112570 | -
Anteisoheptadecanoyl-lipoteichoic acid synthesis n=24 linked glucose substituted | Anteisoheptadecanoyllipoteichoic acid (n=24), linked, unsubstituted + 24 UDPglucose <-> Anteisoheptadecanoyllipoteichoic acid (n=24), linked, glucose substituted + 24 H+ + 24 UDP | cytosol | - | TW10722_RS0112570 | -
Isotetradecanoyl-lipoteichoic acid synthesis n=24 linked glucose substituted | Isotetradecanoyllipoteichoic acid (n=24), linked, unsubstituted + 24 UDPglucose <-> 24 H+ + Isotetradecanoyllipoteichoic acid (n=24), linked, glucose substituted + 24 UDP | cytosol | - | TW10722_RS0112570 | -
Isopentadecanoyl-lipoteichoic acid synthesis n=24 linked glucose substituted | Isopentadecanoyllipoteichoic acid (n=24), linked, unsubstituted + 24 UDPglucose <-> 24 H+ + Isopentadecanoyllipoteichoic acid (n=24), linked, glucose substituted + 24 UDP | cytosol | - | TW10722_RS0112570 | -
Isohexadecanoyl-lipoteichoic acid synthesis n=24 linked glucose substituted | Isohexadecanoyllipoteichoic acid (n=24), linked, unsubstituted + 24 UDPglucose <-> 24 H+ + Isohexadecanoyllipoteichoic acid (n=24), linked, glucose substituted + 24 UDP | cytosol | - | TW10722_RS0112570 | -
Isoheptadecanoyl-lipoteichoic acid synthesis n=24 linked glucose substituted | Isoheptadecanoyllipoteichoic acid (n=24), linked, unsubstituted + 24 UDPglucose <-> 24 H+ + Isoheptadecanoyllipoteichoic acid (n=24), linked, glucose substituted + 24 UDP | cytosol | - | TW10722_RS0112570 | -
myristoyl-lipoteichoic acid synthesis (n=24), linked, N-acetylglucosamine substituted | Myristoyllipoteichoic acid (n=24), linked, unsubstituted + 24 UDP-N-acetyl-alpha-D-glucosamine(2-) <-> 24 H+ + Myristoyllipoteichoic acid (n=24), linked, N-acetyl-D-glucosamine + 24 UDP | cytosol | 2.7.8.- | TW10722_RS0115070 | -
palmitoyl-lipoteichoic acid synthesis (n=24), linked, N-acetylglucosamine substituted | Palmitoyllipoteichoic acid (n=24), linked, unsubstituted + 24 UDP-N-acetyl-alpha-D-glucosamine(2-) <-> 24 H+ + Palmitoyllipoteichoic acid (n=24), linked, N-acetyl-D-glucosamine + 24 UDP | cytosol | 2.7.8.- | TW10722_RS0115070 | -
stearoyl-lipoteichoic acid synthesis (n=24), linked, N-acetylglucosamine substituted | Stearoyllipoteichoic acid (n=24), linked, unsubstituted + 24 UDP-N-acetyl-alpha-D-glucosamine(2-) <-> 24 H+ + Stearoyllipoteichoic acid (n=24), linked, N-acetyl-D-glucosamine + 24 UDP | cytosol | 2.7.8.- | TW10722_RS0115070 | -
anteisopentadecanoyl-lipoteichoic acid synthesis (n=24), linked, N-acetylglucosamine substituted | Anteisopentadecanoyllipoteichoic acid (n=24), linked, unsubstituted + 24 UDP-N-acetyl-alpha-D-glucosamine(2-) <-> Anteisopentadecanoyllipoteichoic acid (n=24), linked, N-acetyl-D-glucosamine + 24 H+ + 24 UDP | cytosol | 2.7.8.- | TW10722_RS0115070 | -
anteisoheptadecanoyl-lipoteichoic acid synthesis (n=24), linked, N-acetylglucosamine substituted | Anteisoheptadecanoyllipoteichoic acid (n=24), linked, unsubstituted + 24 UDP-N-acetyl-alpha-D-glucosamine(2-) <-> Anteisoheptadecanoyllipoteichoic acid (n=24), linked, N-acetyl-D-glucosamine + 24 H+ + 24 UDP | cytosol | 2.7.8.- | TW10722_RS0115070 | -
isotetradecanoyl-lipoteichoic acid synthesis (n=24), linked, N-acetylglucosamine substituted | Isotetradecanoyllipoteichoic acid (n=24), linked, unsubstituted + 24 UDP-N-acetyl-alpha-D-glucosamine(2-) <-> 24 H+ + Isotetradecanoyllipoteichoic acid (n=24), linked, N-acetyl-D-glucosamine + 24 UDP | cytosol | 2.7.8.- | TW10722_RS0115070 | -
isopentadecanoyl-lipoteichoic acid synthesis (n=24), linked, N-acetylglucosamine substituted | Isopentadecanoyllipoteichoic acid (n=24), linked, unsubstituted + 24 UDP-N-acetyl-alpha-D-glucosamine(2-) <-> 24 H+ + Isopentadecanoyllipoteichoic acid (n=24), linked, N-acetyl-D-glucosamine + 24 UDP | cytosol | 2.7.8.- | TW10722_RS0115070 | -
isohexadecanoyl-lipoteichoic acid synthesis (n=24), linked, N-acetylglucosamine substituted | Isohexadecanoyllipoteichoic acid (n=24), linked, unsubstituted + 24 UDP-N-acetyl-alpha-D-glucosamine(2-) <-> 24 H+ + Isohexadecanoyllipoteichoic acid (n=24), linked, N-acetyl-D-glucosamine + 24 UDP | cytosol | 2.7.8.- | TW10722_RS0115070 | -
isoheptadecanoyl-lipoteichoic acid synthesis (n=24), linked, N-acetylglucosamine substituted | Isoheptadecanoyllipoteichoic acid (n=24), linked, unsubstituted + 24 UDP-N-acetyl-alpha-D-glucosamine(2-) <-> 24 H+ + Isoheptadecanoyllipoteichoic acid (n=24), linked, N-acetyl-D-glucosamine + 24 UDP | cytosol | 2.7.8.- | TW10722_RS0115070 | -
UDP-N-acetylenolpyruvoylglucosamine reductase | H+ + NADPH + UDP-N-acetyl-3-O-(1-carboxyvinyl)-D-glucosamine -> NADP+ + UDP-N-acetylmuramate | cytosol | 1.1.1.158 | TW10722_RS0123165 | -
UDP-N-acetylmuramoyl-L-alanine synthetase | L-alanine + ATP + UDP-N-acetylmuramate -> ADP + H+ + phosphate + UDP-N-acetylmuramoyl-L-alanine | cytosol | 6.3.2.8 | TW10722_RS0109600 | -
UDP-N-acetylmuramoyl-L-alanyl-D-glutamate synthetase | ATP + D-Glutamate + UDP-N-acetylmuramoyl-L-alanine -> ADP + H+ + phosphate + UDP-N-acetylmuramoyl-L-alanyl-D-glutamate | cytosol | 6.3.2.9 | TW10722_RS0109615 | -
UDP-N-acetylmuramoyl-L-alanyl-D-glutamyl-meso-2,6-diaminopimelate synthetase | meso-2,6-Diaminoheptanedioate + ATP + UDP-N-acetylmuramoyl-L-alanyl-D-glutamate -> ADP + H+ + phosphate + UDP-N-acetylmuramoyl-L-alanyl-D-gamma-glutamyl-meso-2,6-diaminopimelate | cytosol | 6.3.2.13 | TW10722_RS0109630 | -
UDP-N-acetylmuramoyl-L-alanyl-D-glutamyl-meso-2,6-diaminopimeloyl-D-alanyl-D-alanine synthetase | D-Alanyl-D-alanine + ATP + UDP-N-acetylmuramoyl-L-alanyl-D-gamma-glutamyl-meso-2,6-diaminopimelate -> ADP + H+ + phosphate + UDP-N-acetylmuramoyl-L-alanyl-D-glutamyl-meso-2,6-diaminopimeloyl-D-alanyl-D-alanine | cytosol | 6.3.2.15 | - | -
phospho-N-acetylmuramoyl-pentapeptide-transferase (meso-2,6-diaminopimelate) | Undecaprenyl phosphate + UDP-N-acetylmuramoyl-L-alanyl-D-glutamyl-meso-2,6-diaminopimeloyl-D-alanyl-D-alanine -> Undecaprenyl-diphospho-N-acetylmuramoyl-L-alanyl-D-glutamyl-meso-2,6-diaminopimeloyl-D-alanyl-D-alanine + UMP | cytosol | 2.7.8.13 | TW10722_RS0109620 | -
UDP-N-acetylglucosamine-N-acetylmuramyl-(pentapeptide)pyrophosphoryl-undecaprenol N-acetylglucosamine transferase | UDP-N-acetyl-alpha-D-glucosamine(2-) + Undecaprenyl-diphospho-N-acetylmuramoyl-L-alanyl-D-glutamyl-meso-2,6-diaminopimeloyl-D-alanyl-D-alanine -> H+ + Undecaprenyl-diphospho-N-acetylmuramoyl-(N-acetylglucosamine)-L-ala-D-glu-meso-2,6-diaminopimeloyl-D-ala-D-ala + UDP | cytosol | 2.4.1.227 | TW10722_RS0109605 | -
glutamine synthetase (uaagmda) | ATP + Ammonium + Undecaprenyl-diphospho-N-acetylmuramoyl-(N-acetylglucosamine)-L-ala-D-glu-meso-2,6-diaminopimeloyl-D-ala-D-ala -> ADP + H+ + phosphate + Undecaprenyl-diphospho-N-acetylmuramoyl-(N-acetylglucosamine)-L-alanyl-D-glutaminyl-meso-2,6-diaminopimeloyl-D-alanyl-D-alanine | cytosol | 6.3.1.2 | TW10722_RS0114620 | -
Peptidoglycan subunit synthesis | Peptidoglycan polymer (n-1 subunits) + H+ + Undecaprenyl-diphospho-N-acetylmuramoyl-(N-acetylglucosamine)-L-ala-D-glu-meso-2,6-diaminopimeloyl-D-ala-D-ala -> Peptidoglycan polymer (n subunits) + CO2 + Undecaprenyl diphosphate | cytosol | - | TW10722_RS0106435 or TW10722_RS0107195 | -
undecaprenyl-diphosphatase | H2O + Undecaprenyl diphosphate -> H+ + phosphate + Undecaprenyl phosphate | cytosol | 3.6.1.27 | TW10722_RS0119610 | -
UDP-N-acetylglucosamine:undecaprenylphosphate N-acetylglucosamine -1-phosphate transferase | UDP-N-acetyl-alpha-D-glucosamine(2-) + Undecaprenyl phosphate -> UMP + Undecaprenyl diphospho N-acetyl-glucosamine | cytosol | 2.7.8.33 | TW10722_RS0115070 | -
phospho-N-acetylmuramoyl-pentapeptide-transferase (gamma-glutamate) | UDP-N-acetylmuramoyl-L-alanyl-gamma-D-glutamyl-L-lysyl-D-alanyl-D-alanine + Undecaprenyl phosphate -> Undecaprenyl-diphospho-N-acetylmuramoyl-L-alanyl-gamma-D-glutamyl-L-lysyl-D-alanyl-D-alanine + UMP | cytosol | 2.7.8.13 | TW10722_RS0109620 | -
UDP-N-acetylglucosamine-N-acetylmuramyl-(pentapeptide)pyrophosphoryl-undecaprenol N-acetylglucosamine transferase | Undecaprenyl-diphospho-N-acetylmuramoyl-L-alanyl-gamma-D-glutamyl-L-lysyl-D-alanyl-D-alanine + UDP-N-acetyl-alpha-D-glucosamine(2-) -> H+ + Undecaprenyl-diphospho-N-acetylmuramoyl-(N-acetylglucosamine)-L-alanyl-gamma-D-glutamyl-L-lysyl-D-alanyl-D-alanine + UDP | cytosol | 2.4.1.227 | TW10722_RS0109605 | -
glutamine synthetase (uaaGgla) | ATP + Ammonium + Undecaprenyl-diphospho-N-acetylmuramoyl-(N-acetylglucosamine)-L-alanyl-gamma-D-glutamyl-L-lysyl-D-alanyl-D-alanine -> ADP + H+ + phosphate + Undecaprenyl-diphospho-N-acetylmuramoyl-(N-acetylglucosamine)-L-alanyl-D-isoglutaminyl-L-lysyl-D-alanyl-D-alanine | cytosol | 6.3.1.2 | TW10722_RS0114620 | -
Undecaprenyl diphosphate synthase | Farnesyl diphosphate + 8 Isopentenyl diphosphate -> 8 Diphosphate + Undecaprenyl diphosphate | cytosol | 2.5.1.31 | TW10722_RS0106550 | -
URFGTT | 2-Octaprenyl-6-methoxy-1,4-benzoquinone + S-Adenosyl-L-methionine -> 2-Octaprenyl-3-methyl-6-methoxy-1,4-benzoquinone + S-Adenosyl-L-homocysteine + H+ | cytosol | 2.1.1.- | 913090.3.2981_13.peg | -

Subsystem: Cell wall biosynthesis